Flavonoid biosynthesis in an organism or community that the file does not name
Subsystem of S55_minglc_871_04-11-2021 (andreas-wagner-uzh/community-assembly-2022), a genome-scale metabolic model of an organism or community that the file does not name. It holds 6 reactions.
The model file names no subsystems; reactions are grouped by the subsystem or pathway that their identifiers have in BiGG, VMH, KEGG or MetaCyc, so a group may be only a fragment of its pathway.

1. Malonyl-CoA:4-Coumaroyl-CoA malonyltransferase(cyclizing) (R01613)
   3 Malonyl-CoA + 4-Coumaroyl-CoA => 4 CoA + 3 CO2 + Isosalipurpol  (cytosol)

2. malonyl-CoA:caffeoyl-CoA malonyltransferase (cyclizing) (R07988)
   3 Malonyl-CoA + Caffeoyl-CoA => 4 CoA + 3 CO2 + Eriodictyol chalcone  (cytosol)

3. 5-deoxyleucocyanidin:NADP+ 4-oxidoreductase (R07999)
   NADPH + H+ + Fustin => NADP + Fisetinin-3,4-diol  (cytosol)

4. rxn07782 (R07992)
   Homoeriodictyol chalcone => Homoeriodictyol  (cytosol)

5. flavanone,2-oxoglutarate:oxygen oxidoreductase (dehydrating) (R02445)
   O2 + 2-Oxoglutarate + Naringenin => H2O + CO2 + Succinate + Apigenin  (cytosol)

6. cis-3,4-leucopelargonidin:NADP+ 4-oxidoreductase (R03123)
   NADPH + H+ + Aromadendrin => NADP + cis-3,4-Leucopelargonidin  (cytosol)